HOT1A3_DRAM_genome_annotated_KO_2023_05_03_10_00_30_nogap_model_SEED_model (wosnat/HOT1A3-model): Riboflavin metabolism
Organism: an organism or community that the file does not name
10 reactions and 6 genes.
The model file names no subsystems; reactions are grouped by the subsystem or pathway that their identifiers have in BiGG, VMH, KEGG or MetaCyc, so a group may be only a fragment of its pathway.

reaction | equation | compartment | EC | gene rule | PMID
rxn05040_c0: D ribulose 5 phosphate formate lyase L 3 4 dihydroxybutan 2 one 4 phosphate forming | D-Ribulose5-phosphate -> Formate + H+ + 3-4-dihydroxy-2-butanone4-phosphate | cytosol_0 | 4.1.99.12 | ACZ81_RS13030 | -
rxn03080_c0: 5 amino 6 D ribitylaminouracil butanedionetransferase | 4--1-D-Ribitylamino-5-aminouracil + 3-4-dihydroxy-2-butanone4-phosphate -> 2 H2O + Phosphate + H+ + 6-7-Dimethyl-8--1-D-ribityllumazine | cytosol_0 | 2.5.1.78 | ACZ81_RS13025 | -
rxn00048_c0: 6 7 Dimethyl 8 1 D ribityllumazine 6 7 dimethyl 8 1 D ribityllumazine 2 3 butanediyltransferase | H+ + 2 6-7-Dimethyl-8--1-D-ribityllumazine -> Riboflavin + 4--1-D-Ribitylamino-5-aminouracil | cytosol_0 | 2.5.1.9 | ACZ81_RS13035 | -
rxn00392_c0: ATP:riboflavin 5'-phosphotransferase | ATP + Riboflavin <-> ADP + FMN + H+ | cytosol_0 | 2.7.1.26 | ACZ81_RS13260 | -
rxn00122_c0: ATP:FMN adenylyltransferase | ATP + FMN -> PPi + FAD | cytosol_0 | 2.7.7.2 | ACZ81_RS13260 | -
rxn00391_c0: Riboflavin-5-phosphate phosphohydrolase (acid optimum) | H2O + FMN -> Phosphate + Riboflavin | cytosol_0 | 3.1.3.-, 3.1.3.102, 3.1.3.2 | ACZ81_RS00825 | -
rxn00300_c0: GTP 7 8 8 9 dihydrolase diphosphate forming | 3 H2O + GTP -> PPi + Formate + 3 H+ + 2,5-Diamino-6-(5'-phosphoribosylamino)-4-pyrimidineone | cytosol_0 | 3.5.4.25 | ACZ81_RS13030 | -
rxn02475_c0: 2 5 Diamino 6 hydroxy 4 5 phosphoribosylamino pyrimidine 2 aminohydrolase | H2O + H+ + 2,5-Diamino-6-(5'-phosphoribosylamino)-4-pyrimidineone -> NH3 + 5-Amino-6--5-phosphoribosylaminouracil | cytosol_0 | 3.5.4.26 | ACZ81_RS13040 | -
rxn02474_c0: 5-amino-6-(5-phosphoribitylamino)uracil:NADP+ 1'-oxidoreductase | NADP + 5-Amino-6--5-phosphoribitylaminouracil <-> NADPH + H+ + 5-Amino-6--5-phosphoribosylaminouracil | cytosol_0 | 1.1.1.193 | ACZ81_RS13040 | -
rxn05039_c0: pyrimidine phosphatase | H2O + 5-Amino-6--5-phosphoribitylaminouracil -> Phosphate + 4--1-D-Ribitylamino-5-aminouracil | cytosol_0 | 3.1.3.-, 3.1.3.104 | ACZ81_RS00825 | -